837.83 (emmamglass/PATHGENN): Monoterpenoid biosynthesis
Organism: Porphyromonas gingivalis
3 reactions and 1 gene.
The model file names no subsystems; reactions are grouped by the subsystem or pathway that their identifiers have in BiGG, VMH, KEGG or MetaCyc, so a group may be only a fragment of its pathway.

- Limonene + NADPH + O2 + H+ → (-)-trans-Carveol + H2O + NADP in the cytosol. (-)-Limonene,NADPH:oxygen oxidoreductase (6-hydroxylating) (EC 1.14.13.48), encoded by ag:AAC25032.
- NADP + (-)-trans-Carveol ⇌ Carvol + NADPH + H+ in the cytosol. Carveol Dehydrogenase (EC 1.1.1.243), encoded by ag:AAC25032.
- NADPH + O2 + H+ + Limonene → Perillyl alcohol + H2O + NADP in the cytosol. (-)-Limonene,NADPH:oxygen oxidoreductase (7-hydroxylating) (EC 1.14.13.49), encoded by ag:AAC25032.